EMBL GEMs Neisseria meningitidis MC58: Oxidative Phosphorylation
Organism: Neisseria meningitidis MC58
16 reactions and 18 genes.
The model file names no subsystems; reactions are grouped by the subsystem or pathway that their identifiers have in BiGG, VMH, KEGG or MetaCyc, so a group may be only a fragment of its pathway.

1. D-lactate dehydrogenase (LDH_D2)
   D-Lactate + Ubiquinone-8 → Pyruvate + Ubiquinol-8  (cytosol)
   Genes: NP_274033.1

2. L-Lactate dehydrogenase (ubiquinone) (L_LACD2), EC 1.1.2.3
   L-Lactate + Ubiquinone-8 → Pyruvate + Ubiquinol-8  (cytosol)
   Genes: NP_274393.1 or (NP_274448.1 and NP_274449.1 and NP_274450.1)

3. NADPH Quinone Reductase (Ubiquinone-8) (NADPHQR2)
   H+ + NADPH + Ubiquinone-8 → NADP+ + Ubiquinol-8  (cytosol)
   Genes: NP_274853.1

4. NADPH Quinone Reductase (2-Demethylmenaquinone-8) (NADPHQR4)
   2-Demethylmenaquinone 8 + H+ + NADPH → 2-Demethylmenaquinol 8 + NADP+  (cytosol)
   Genes: NP_274853.1

5. NAD transhydrogenase (NADTRHD), EC 1.6.1.3
   NAD+ + NADPH → NADH + NADP+  (cytosol)
   Genes: NP_274015.1 and NP_274017.1

6. Nitrite Reductase (NADH) (NTRIR2x), EC 1.7.1.4
   5 H+ + 3 NADH + Nitrite → 2 H2O + 3 NAD+ + Ammonium  (cytosol)

7. Succinate dehyrdogenase (SUCD4)
   FADH2 + Ubiquinone-8 → FAD + Ubiquinol-8  (cytosol)
   Genes: NP_273986.1 and NP_273987.1 and NP_273988.1 and NP_273989.1

8. Succinate dehydrogenase (irreversible) (SUCDi)
   Ubiquinone-8 + Succinate → Fumarate + Ubiquinol-8  (cytosol)
   Genes: NP_273986.1 and NP_273987.1 and NP_273988.1 and NP_273989.1

9. NAD(P) transhydrogenase (THD2), EC 1.6.1.1
   NADH [cytosol] + NADP+ [cytosol] + 2 H+ [extracellular space] → 2 H+ [cytosol] + NAD+ [cytosol] + NADPH [cytosol]
   Genes: NP_274015.1 and NP_274017.1

10. NAD(P) transhydrogenase (periplasm) (THD2pp), EC 1.6.1.1
   NADH [cytosol] + NADP+ [cytosol] + 2 H+ [periplasm] → 2 H+ [cytosol] + NAD+ [cytosol] + NADPH [cytosol]
   Genes: NP_274015.1 and NP_274017.1

11. Thioredoxin reductase (NADPH) (TRDR), EC 1.8.1.9
   H+ + NADPH + Oxidized thioredoxin → NADP+ + Reduced thioredoxin  (cytosol)
   Genes: NP_274343.1 or NP_274842.1 or (NP_274343.1 and NP_274384.1) or (NP_274343.1 and NP_274842.1)

12. CYO1b
   0.5 O2 + 2 Ferrocytochrome c C42H53FeN8O6S2 → H2O + 2 Ferricytochrome c  (cytosol)

13. CYO1 KT (CYO1_KT)
   2 H+ [cytosol] + Ubiquinol-8 [cytosol] + 2 Ferricytochrome c [cytosol] → Ubiquinone-8 [cytosol] + 2 H+ [periplasm] + 2 Ferrocytochrome c C42H53FeN8O6S2 [cytosol]
   Genes: NP_275041.1 and NP_275042.1 and NP_275043.1

14. L-Lactate dehydrogenase (menaquinone) (L_LACD3), EC 1.1.2.3
   L-Lactate + Menaquinone 8 → Menaquinol 8 + Pyruvate  (cytosol)
   Genes: NP_274393.1 or (NP_274448.1 and NP_274449.1 and NP_274450.1)

15. Thiosulfate Dehydrogenase menaquinone 8  periplasm (TSULDHpp1)
   Menaquinol 8 [cytosol] + 2 H+ [periplasm] + Thiosulfate [periplasm] → 2 H+ [cytosol] + Menaquinone 8 [cytosol] + Hydrogen sulfide [periplasm] + Sulfite [periplasm]

16. NADPH Quinone Reductase (Menaquinone-8) (NADPHQR3)
   H+ + Menaquinone 8 + NADPH → Menaquinol 8 + NADP+  (cytosol)
   Genes: NP_274853.1